The Consensus Genome-Scale Metabolic Model of Yeast (SandraCastilloPriego/CarveFungi): Histidine metabolism
Organism: Saccharomyces cerevisiae S288C
13 reactions and 10 genes.

1. ATP phosphoribosyltransferase, EC 2.4.2.17
   ATP + PRPP => 5-phosphoribosyl-ATP + diphosphate  (cytoplasm)
   Genes: HIS1

2. phosphoribosyl-ATP pyrophosphatase, EC 1.1.1.23, 3.5.4.19, 3.6.1.31
   5-phosphoribosyl-ATP + H2O => 1-(5-phosphoribosyl)-5'-AMP + diphosphate + H+  (cytoplasm)
   Genes: HIS4

3. phosphoribosyl-AMP cyclohydrolase, EC 1.1.1.23, 3.5.4.19, 3.6.1.31
   1-(5-phosphoribosyl)-5'-AMP + H2O => 1-(5-phospho-D-ribosyl)-5-[(5-phospho-D-ribosylamino)methylideneamino]imidazole-4-carboxamide  (cytoplasm)
   Genes: HIS4
   Evidence: PMID 7049842

4. 1-(5-phosphoribosyl)-5-[(5-phosphoribosylamino)methylideneamino)imidazole-4-carboxamide isomerase, EC 5.3.1.16
   1-(5-phospho-D-ribosyl)-5-[(5-phospho-D-ribosylamino)methylideneamino]imidazole-4-carboxamide => 5-[(5-phospho-1-deoxy-D-ribulos-1-ylamino)methylideneamino]-1-(5-phospho-D-ribosyl)imidazole-4-carboxamide  (cytoplasm)
   Genes: HIS6

5. Imidazole-glycerol-3-phosphate synthase, EC 2.4.2.-, 4.1.3.-
   5-[(5-phospho-1-deoxy-D-ribulos-1-ylamino)methylideneamino]-1-(5-phospho-D-ribosyl)imidazole-4-carboxamide + L-glutamine => AICAR + D-erythro-1-(imidazol-4-yl)glycerol 3-phosphate + H+ + L-glutamate  (cytoplasm)
   Genes: HIS7

6. imidazoleglycerol-phosphate dehydratase, EC 4.2.1.19
   D-erythro-1-(imidazol-4-yl)glycerol 3-phosphate => 3-(imidazol-4-yl)-2-oxopropyl dihydrogen phosphate + H2O  (cytoplasm)
   Genes: HIS3

7. histidinol-phosphate transaminase, EC 2.6.1.9
   3-(imidazol-4-yl)-2-oxopropyl dihydrogen phosphate + L-glutamate => 2-oxoglutarate + L-histidinol phosphate  (cytoplasm)
   Genes: HIS5

8. histidinol-phosphatase, EC 3.1.3.15
   H2O + L-histidinol phosphate => L-histidinol + phosphate  (cytoplasm)
   Genes: HIS2

9. histidinol dehydrogenase, EC 1.1.1.23, 3.5.4.19, 3.6.1.31
   H2O + L-histidinol + 2 NAD => 3 H+ + L-histidine + 2 NADH  (cytoplasm)
   Genes: HIS4

10. hnRNP arginine N-methyltransferase, EC 2.1.1.-
   L-histidine + S-adenosyl-L-methionine => H+ + N(pros)-methyl-L-histidine + S-adenosyl-L-homocysteine  (cytoplasm)
   Genes: HMT1
   Evidence: PMID 8647869
   Note: MetaNetX ID curated (PR #220)

11. S-adenosyl-L-methionine:carnosine N-methyltransferase, EC 2.1.1.22
   S-adenosyl-L-methionine + carnosine <=> H+ + S-adenosyl-L-homocysteine + anserine  (cytoplasm)
   Genes: YNL092W
   Note: added after new annotation (PR #142)

12. raffinose invertase
   H2O + raffinose => D-fructose + melibiose  (extracellular)
   Evidence: PMID 4967422
   Note: model.S(612,2007) curated (PR #222)

13. Imidazole acetaldehyde:NAD+ oxidoreductase, EC 1.2.1.3
   H2O + NAD + Imidazole-4-acetaldehyde <=> 2 H+ + NADH + Imidazole-4-acetate  (cytoplasm)
   Genes: HFD1
   Note: added after new annotation (PR #142) | model.S(601,3660) curated (PR #222)